AGORA2 Prevotella micans DSM 21469 JCM 16134, a genome-scale metabolic model of Prevotella micans DSM 21469 JCM 16134: subsystems with one or two reactions
Reactions are grouped by the subsystem they have in other AGORA2 strains.

1. 4-Nitrophenyl phosphate phosphohydrolase, EC 3.1.3.1, 3.1.3.2, 3.1.3.41
   4-nitrophenyl phosphate(2-) + H2O -> H+ + phosphate + 4-Hydroxynitrobenzene, p-Nitrophenol  (cytoplasm)
   Genes: JCM16134_RS03880 or JCM16134_RS12885
Subsystem: Aminobenzoate degradation

1. arabinose-5-phosphate isomerase, EC 5.3.1.13
   D-ribulose 5-phosphate(2-) <-> D-Arabinose 5-phosphate  (cytoplasm)
   Genes: JCM16134_RS01915
2. UDPgalactose:D-glucose 4-beta-D-galactosyltransferase
   H+ + Lactose + UDP <-> D-glucose + UDP-D-galactose(2-)  (cytoplasm)
Subsystem: Pentose and glucuronate interconversions

1. Aspartate 1-Decarboxylase, EC 4.1.1.11, 4.1.1.15
   L-aspartate + H+ -> beta-alanine + CO2  (cytoplasm)
   Genes: JCM16134_RS01140
Subsystem: Beta-alanine metabolism

1. Butyrate kinase, reversible, EC 2.7.2.7
   ATP + Butyrate <-> ADP + Butanoyl phosphate  (cytoplasm)
   Genes: JCM16134_RS08935
Subsystem: Butanoate metabolism

1. Coproporphyrinogen Oxidase (O2 Required), EC 1.3.3.3
   Coproporphyrinogen III + 2 H+ + O2 -> 2 CO2 + 2 H2O + Protoporphyrinogen IX  (cytoplasm)
   Genes: JCM16134_RS06880
Subsystem: Heme synthesis

1. Glucose-1-Phosphate Thymidylyltransferase, EC 2.7.7.24
   dTTP + D-Glucose 1-phosphate + H+ -> dTDP-glucose(2-) + Diphosphate  (cytoplasm)
   Genes: JCM16134_RS06050
2. DTDPglucose 4, 6-Dehydratase, EC 4.2.1.46
   dTDP-glucose(2-) -> dTDP-4-dehydro-6-deoxy-alpha-D-glucose(2-) + H2O  (cytoplasm)
   Genes: JCM16134_RS01085
Subsystem: Nucleotide sugar metabolism

1. L-Glutamate 5-Semialdehyde Dehydratase (Spontaneous)
   L-Glutamate 5-semialdehyde -> 1-Pyrroline-5-carboxylate + H2O + H+  (cytoplasm)
Subsystem: Urea cycle

1. B-galactosidase (Lactulose)
   H2O + Lactulose -> D-Fructose + D-Galactose  (cytoplasm)
   Genes: 1122987.3.1597_12.peg
Subsystem: Heparan sulfate degradation

1. glutaminase, EC 1.4.1.13, 1.4.7.1, 3.5.1.2, 3.5.1.38, 4.3.3.6, 6.3.4.2, 6.3.5.2, 6.3.5.4, 6.3.5.5
   L-glutamine + H2O -> L-glutamate + Ammonium  (cytoplasm)
   Genes: JCM16134_RS07915
2. glutamate racemase, EC 5.1.1.3
   D-Glutamate <-> L-glutamate  (cytoplasm)
   Genes: JCM16134_RS01425
Subsystem: Glutamate metabolism

1. Glutamyl-tRNA synthetase, EC 6.1.1.17
   ATP + L-glutamate + tRNA (Glu) -> AMP + L-Glutamyl-tRNA(Glu) + Diphosphate  (cytoplasm)
   Genes: JCM16134_RS00425
Subsystem: tRNA Charging

1. GTP Cyclohydrolase I, EC 3.5.4.16
   GTP + H2O -> 7,8-dihydroneopterin 3-triphosphate(4-) + Formate + H+  (cytoplasm)
   Genes: JCM16134_RS00485
Subsystem: Tetrahydrobiopterin metabolism

1. L-2-Amino-6-oxopimelate conversion to 2,3,4,5-Tetrahydrodipicolinate (spontaneous)
   L-2-Amino-6-oxopimelate -> H2O + H+ + 2,3,4,5-Tetrahydrodipicolinate  (cytoplasm)
Subsystem: Lysine metabolism

1. Myo-inositol-1-phosphate isomerase, EC 5.5.1.4
   1D-myo-inositol 1-phosphate(2-) <-> D-Glucose 6-phosphate  (cytoplasm)
   Genes: JCM16134_RS06130
Subsystem: Inositol phosphate metabolism

1. Oxaloacetate Decarboxylase, EC 1.1.1.38, 1.1.1.40, 4.1.1.-, 4.1.1.3
   H+ + Oxaloacetate -> CO2 + Pyruvate  (cytoplasm)
   Genes: JCM16134_RS00825
2. ATP:(R)-Glycerate 3-Phosphotransferase Ec:2.7.1.31
   ATP + D-glycerate -> 3-Phospho-D-glycerate + ADP + H+  (cytoplasm)
   Genes: JCM16134_RS01640
Subsystem: Unassigned

1. Phosphoglycolate Phosphatase, EC 3.1.3.18
   2-phosphonatoglycolate(3-) + H2O -> glycolate + phosphate  (cytoplasm)
   Genes: JCM16134_RS08760 or JCM16134_RS06120
Subsystem: Glyoxylate and dicarboxylate metabolism

1. Inorganic Diphosphatase, EC 3.6.1.1
   H2O + Diphosphate -> H+ + 2 phosphate  (cytoplasm)
2. Inorganic Triphosphatase, EC 3.6.1.25
   H2O + triphosphate(5-) -> H+ + phosphate + Diphosphate  (cytoplasm)
Subsystem: Oxidative phosphorylation

1. NADPH protein-disulfide oxidoreductase
   NADP+ + Protein dithiol <-> H+ + NADPH + Protein disulfide  (cytoplasm)
   Genes: JCM16134_RS09290
2. Peptide-methionine thioredoxin-disulfide S-oxidoreductase
   H2O + Peptide-L-methionine + Oxidized thioredoxin <-> Peptide-L-methionine (R)-S-oxide + Reduced thioredoxin  (cytoplasm)
   Genes: JCM16134_RS03860
Subsystem: Others

1. RE1944, EC 2.3.1.65
   ATP + Lipoate <-> lipoyl-AMP(1-) + Diphosphate  (cytoplasm)
   Genes: JCM16134_RS00325
Subsystem: Lipoate metabolism

1. hydrogen peroxide reductase (thioredoxin), EC 1.11.1.7
   Hydrogen peroxide + Reduced thioredoxin -> 2 H2O + Oxidized thioredoxin  (cytoplasm)
   Genes: JCM16134_RS08900
Subsystem: ROS detoxification

1. Thioredoxin reductase (EC 1.8.1.9)
   H+ + NADPH + Oxidized thioredoxin <-> NADP+ + Reduced thioredoxin  (cytoplasm)
Subsystem: Sulfur metabolism